Reactions with no subsystem in Lactiplantibacillus plantarum (part 2 of 2)
Subsystem of Lactobacillus plantarum strain 10CH (Tjmoutinho/Lactobacillus), a genome-scale metabolic model of Lactiplantibacillus plantarum. It holds 285 reactions and 252 genes.

143. 14-methyl-3-oxo-hexa-decanoyl-ACP:NADP+ oxidoreductase, EC 1.1.1.0
   NADPH + H+ + 14-methyl-3-oxo-hexa-decanoyl-ACP -> NADP + 14-methyl-3-hydroxy-hexa-decanoyl-ACP  (cytosol)

144. 14-methyl-3-hydroxy-hexa-decanoyl-ACP hydro-lyase, EC 4.2.1.0
   14-methyl-3-hydroxy-hexa-decanoyl-ACP -> H2O + 14-methyl-trans-hexa-dec-2-enoyl-ACP  (cytosol)

145. 14-methyl-trans-hexa-dec-2-enoyl-ACP:NAD+ oxidoreductase (A-specific), EC 1.3.1.0
   NADH + H+ + 14-methyl-trans-hexa-dec-2-enoyl-ACP -> NAD + 14-methyl-hexa-decanoyl-ACP  (cytosol)
   Genes: 1590_._385_._peg_._1043

146. DNA replication
   -> DNA replication  (cytosol)
   Genes: 1590_._385_._peg_._1002 and 1590_._385_._peg_._2199 and 1590_._385_._peg_._2207 and 1590_._385_._peg_._2208 and 1590_._385_._peg_._2218 and 1590_._385_._peg_._2243 and 1590_._385_._peg_._2250 and 1590_._385_._peg_._2251 and 1590_._385_._peg_._2553 and 1590_._385_._peg_._2555 and 1590_._385_._peg_._2556 and 1590_._385_._peg_._2559 and 1590_._385_._peg_._2560 and 1590_._385_._peg_._2679 and 1590_._385_._peg_._2859 and 1590_._385_._peg_._293 and 1590_._385_._peg_._2952 and 1590_._385_._peg_._3406 and 1590_._385_._peg_._3412

147. ATP:guanidinoethyyl-methyl-phosphate phosphotransferase, EC 2.7.3.7
   ATP + Guanidinoethyl methyl phosphate <-> ADP + H+ + N'-Phosphoguanidinoethyl methyl phosphate  (cytosol)
   Genes: 1590_._385_._peg_._3281

148. ATP:D-ribose-5-phosphate 1-phosphotransferase, EC 2.7.1.18
   ATP + H+ + ribose-5-phosphate <-> ADP + Ribose 1,5-bisphosphate  (cytosol)
   Genes: 1590_._385_._peg_._480

149. isopentadecanoyl-lipoteichoic acid synthesis (n=24), linked, glucose substituted, EC 2.4.1.52
   24 UDP-glucose + Isopentadecanoyllipoteichoic acid (n=24), linked, unsubstituted <-> 24 UDP + Isopentadecanoyllipoteichoic acid (n=24), linked, glucose substituted  (cytosol)
   Genes: 1590_._385_._peg_._895 or 1590_._385_._peg_._896 or 1590_._385_._peg_._897 or 1590_._385_._peg_._902

150. isohexadecanoyl-phosphatidate cytidylyltransferase, EC 2.7.7.41
   CTP + 1,2-diisohexadecanoyl-sn-glycerol 3-phosphate <-> PPi + H+ + CDP-1,2-diisohexadecanoylglycerol  (cytosol)
   Genes: 1590_._385_._peg_._2607

151. rxn03463, EC 2.4.99.8
   CMP-N-acetylneuraminate + GT1a <-> CMP + H+ + GQ1  (cytosol)
   Genes: 1590_._385_._peg_._2940

152. Acylneuraminyl hydrolase, EC 3.2.1.18
   Neu5Ac + GT1b <-> H2O + GQ1  (cytosol)
   Genes: 1590_._385_._peg_._1467

153. Lactose galactohydrolase, EC 3.2.1.108, 3.2.1.23
   H2O + LACT <-> D-Glucose + Galactose  (cytosol)
   Genes: 1590_._385_._peg_._1872 or 1590_._385_._peg_._1859 or 1590_._385_._peg_._1873 or 1590_._385_._peg_._1859

154. Maltodextrin glucosidase (maltopentaose)
   H2O + Maltopentaose <-> D-Glucose + Maltotetraose  (cytosol)
   Genes: 1590_._385_._peg_._1067 or 1590_._385_._peg_._1068 or 1590_._385_._peg_._1071 or 1590_._385_._peg_._1465 or 1590_._385_._peg_._2407

155. Maltodextrin glucosidase (maltohexaose)
   H2O + Maltohexaose <-> D-Glucose + Maltopentaose  (cytosol)
   Genes: 1590_._385_._peg_._1067 or 1590_._385_._peg_._1068 or 1590_._385_._peg_._1071 or 1590_._385_._peg_._1465 or 1590_._385_._peg_._2407

156. Maltodextrin glucosidase (maltotetraose)
   H2O + Maltotetraose <-> D-Glucose + Amylotriose  (cytosol)
   Genes: 1590_._385_._peg_._1067 or 1590_._385_._peg_._1068 or 1590_._385_._peg_._1071 or 1590_._385_._peg_._1465 or 1590_._385_._peg_._2407

157. D-glucose aldose-ketose-isomerase, EC 5.3.1.5
   D-Glucose <-> D-Fructose  (cytosol)
   Genes: 1590_._385_._peg_._627

158. ATP:D-fructose 6-phosphotransferase, EC 2.7.1.1, 2.7.1.4
   ATP + D-Fructose <-> ADP + H+ + D-fructose-6-phosphate  (cytosol)
   Genes: 1590_._385_._peg_._1062 or 1590_._385_._peg_._1474

159. ITP:D-fructose-6-phosphate 1-phosphotransferase, EC 2.7.1.11
   ITP + D-fructose-6-phosphate <-> H+ + IDP + D-fructose-1,6-bisphosphate  (cytosol)
   Genes: 1590_._385_._peg_._684 or 1590_._385_._peg_._880

160. UTP:D-fructose-6-phosphate 1-phosphotransferase, EC 2.7.1.11
   UTP + D-fructose-6-phosphate <-> UDP + H+ + D-fructose-1,6-bisphosphate  (cytosol)
   Genes: 1590_._385_._peg_._684 or 1590_._385_._peg_._880

161. ADP:D-fructose-6-phosphate 1-phosphotransferase, EC 2.7.1.146
   ADP + D-fructose-6-phosphate <-> AMP + 2 H+ + D-fructose-1,6-bisphosphate  (cytosol)
   Genes: 1590_._385_._peg_._1435 or 1590_._385_._peg_._1496

162. CTP:D-fructose-6-phosphate 1-phosphotransferase, EC 2.7.1.11
   CTP + D-fructose-6-phosphate <-> H+ + CDP + D-fructose-1,6-bisphosphate  (cytosol)
   Genes: 1590_._385_._peg_._684 or 1590_._385_._peg_._880

163. D-Mannitol-1-phosphate:NAD+ 5-oxidoreductase, EC 1.1.1.17
   NAD + D-mannitol-1-phosphate <-> NADH + H+ + D-fructose-6-phosphate  (cytosol)
   Genes: 1590_._385_._peg_._1107 or 1590_._385_._peg_._1107

164. D-mannose-6-phosphate aldose-ketose-isomerase, EC 5.3.1.8
   D-mannose-6-phosphate <-> D-fructose-6-phosphate  (cytosol)
   Genes: 1590_._385_._peg_._483

165. D-glucose-6-phosphate aldose-ketose-isomerase, EC 5.3.1.9
   D-glucose-6-phosphate <-> D-fructose-6-phosphate  (cytosol)
   Genes: 1590_._385_._peg_._627

166. Maltodextrin glucosidase (maltoheptaose)
   H2O + Maltoheptaose <-> D-Glucose + Maltohexaose  (cytosol)
   Genes: 1590_._385_._peg_._1067 or 1590_._385_._peg_._1068 or 1590_._385_._peg_._1071 or 1590_._385_._peg_._1465 or 1590_._385_._peg_._2407

167. beta-glucosidase (methyl-alpha-D-glucoside), EC 3.2.1.21
   H2O + alpha-Methyl-D-glucoside <-> D-Glucose + Methanol  (cytosol)
   Genes: 1590_._385_._peg_._1467

168. beta-glucosidase, EC 3.2.1.21
   H2O + beta-Methylglucoside <-> D-Glucose + Methanol  (cytosol)
   Genes: 1590_._385_._peg_._1467

169. Gal-beta1->3GalNAc-beta1->4Gal-beta1->4Glc-beta1->1'Cer galactohydrolase, EC 3.2.1.23
   H2O + GA1 <-> Galactose + GA2  (cytosol)
   Genes: 1590_._385_._peg_._1859

170. rxn06752, EC 3.2.1.18
   H2O + GM2 <-> Neu5Ac + GA2  (cytosol)
   Genes: 1590_._385_._peg_._1467

171. rxn06394, EC 3.2.1.18
   Neu5Ac + LacCer <-> H2O + GM3  (cytosol)
   Genes: 1590_._385_._peg_._1467

172. rxn03467, EC 3.2.1.18
   H2O + GT1b <-> Neu5Ac + GD1b  (cytosol)
   Genes: 1590_._385_._peg_._1467

173. rxn06760, EC 3.2.1.18
   Neu5Ac + GM1 <-> H2O + GD1a  (cytosol)
   Genes: 1590_._385_._peg_._1467

174. rxn03185, EC 2.4.99.8
   CMP-N-acetylneuraminate + GD1a <-> CMP + H+ + GT1b  (cytosol)
   Genes: 1590_._385_._peg_._2940

175. rxn06759, EC 2.4.99.8
   CMP-N-acetylneuraminate + GM1 <-> CMP + H+ + GD1b  (cytosol)
   Genes: 1590_._385_._peg_._2940

176. ATP:nucleoside-phosphate phosphotransferase, EC 2.7.4.4
   ATP + Nucleoside phosphate <-> ADP + NDP  (cytosol)
   Genes: 1590_._385_._peg_._2949

177. myristoyl-lipoteichoic acid synthesis (n=24), unlinked, D-alanine substituted
   24 ATP + 24 D-Alanine + Myristoyllipoteichoic acid (n=24), linked, unsubstituted -> 24 PPi + 24 AMP + 50 H+ + Myristoyllipoteichoic acid (n=24), linked, D-alanine substituted  (cytosol)
   Genes: 1590_._385_._peg_._935

178. L-Serine hydro-lyase (adding homocysteine), EC 4.2.1.22
   L-Serine + Homocysteine <-> H2O + Cystathionine  (cytosol)
   Genes: 1590_._385_._peg_._1126 or 1590_._385_._peg_._1126

179. CDP-diacylglycerol synthetase (n-C14:1), EC 2.7.7.41
   CTP + 1,2-ditetradec-7-enoyl-sn-glycerol 3-phosphate <-> PPi + H+ + CDP-1,2-ditetradec-7-enoylglycerol  (cytosol)
   Genes: 1590_._385_._peg_._2607

180. NADH dehydrogenase (menaquinone-8 & 0 protons), EC 1.6.5.3
   NADH + H+ + Menaquinone 8 -> NAD + Menaquinol 8  (cytosol)
   Genes: 1590_._385_._peg_._1182

181. quinone reductase, EC 1.6.5.2, 1.6.5.3
   NADH + H+ + 2-Demethylmenaquinone 8 <-> NAD + 2-Demethylmenaquinol 8  (cytosol)
   Genes: 1590_._385_._peg_._1182

182. rxn02687, EC 1.1.1.379, 1.2.1.-
   NAD + (R)-Mandelate <-> NADH + H+ + Benzoylformate  (cytosol)
   Genes: 1590_._385_._peg_._568

183. ATP:sedoheptulose 1-phosphotransferase, EC 2.7.1.3
   ATP + Volemulose <-> ADP + Sedoheptulose 1-phosphate  (cytosol)
   Genes: 1590_._385_._peg_._3224

184. reduced-riboflavin:NAD+ oxidoreductase, EC 1.5.1.30, 1.5.1.41
   NADH + 2 H+ + Riboflavin <-> NAD + Reduced riboflavin  (cytosol)
   Genes: 1590_._385_._peg_._2937

185. 2-Acetolactate carboxy-lyase, EC 4.1.1.5
   H+ + ALCTT -> CO2 + ACTN  (cytosol)
   Genes: 1590_._385_._peg_._925

186. NAD kinase (dTTP), EC 2.7.1.23
   NAD + TTP <-> NADP + H+ + dTDP  (cytosol)
   Genes: 1590_._385_._peg_._2763

187. methionyl aminopeptidase
   H2O + gly-pro-L -> Glycine + L-Proline  (cytosol)
   Genes: 1590_._385_._peg_._1127 or 1590_._385_._peg_._2933

188. isotetradecanoyl-phosphatidate cytidylyltransferase, EC 2.7.7.41
   CTP + 1,2-diisotetradecanoyl-sn-glycerol 3-phosphate <-> PPi + H+ + CDP-1,2-diisotetradecanoylglycerol  (cytosol)
   Genes: 1590_._385_._peg_._2607

189. lactate oxidation, EC 1.1.2.3
   L-Lactate + Ubiquinone-8 -> Pyruvate + Ubiquinol-8  (cytosol)
   Genes: 1590_._385_._peg_._1217 or 1590_._385_._peg_._1377 or 1590_._385_._peg_._2000 or 1590_._385_._peg_._453 or 1590_._385_._peg_._757

190. 2-Acetolactate pyruvate-lyase (carboxylating), EC 2.2.1.6
   TPP + ALCTT <-> Pyruvate + 2-Hydroxyethyl-ThPP  (cytosol)
   Genes: 1590_._385_._peg_._679

191. Biuret amidohydrolase, EC 3.5.1.84
   H2O + H+ + Biuret <-> CO2 + NH3 + Urea  (cytosol)
   Genes: 1590_._385_._peg_._214 or 1590_._385_._peg_._2704

192. D-ribose aldose-ketose-isomerase, EC 5.3.1.20
   D-Ribose <-> D-Ribulose  (cytosol)
   Genes: 1590_._385_._peg_._1021

193. isopentadecanoyl-lipoteichoic acid synthesis (n=24), unlinked, D-alanine substituted
   24 ATP + 24 D-Alanine + Isopentadecanoyllipoteichoic acid (n=24), linked, unsubstituted -> 24 PPi + 24 AMP + 48 H+ + Isopentadecanoyllipoteichoic acid (n=24), linked, D-alanine substituted  (cytosol)
   Genes: 1590_._385_._peg_._935

194. 14-methyl-trans-pentadec-2-enoyl-ACP:NAD+ oxidoreductase (A-specific), EC 1.3.1.0
   NADH + H+ + 14-methyl-trans-pentadec-2-enoyl-ACP -> NAD + 14-methyl-pentadecanoyl-ACP  (cytosol)
   Genes: 1590_._385_._peg_._1043

195. Undecaprenyl-diphospho-N-acetylmuramoyl-(N-acetylglucosamine)-, EC 6.3.1.2
   ATP + NH3 + Undecaprenyl-diphospho-N-acetylmuramoyl-(N-acetylglucosamine)-L-alanyl-D-glutamyl-L-lysyl-D-alanyl-D-alanine -> ADP + Phosphate + H+ + Undecaprenyl-diphospho-N-acetylmuramoyl-(N-acetylglucosamine)-L-alanyl-D-glutaminyl-L-lysyl-D-alanyl-D-alanine  (cytosol)
   Genes: 1590_._385_._peg_._2921

196. 10-methyl-trans-undec-2-enoyl-ACP:NAD+ oxidoreductase (A-specific), EC 1.3.1.0
   NADH + H+ + 10-methyl-trans-undec-2-enoyl-ACP -> NAD + 10-methyl-undecanoyl-ACP  (cytosol)
   Genes: 1590_._385_._peg_._1043

197. 10-methyl-undecanoyl-ACP:malonyl-[acyl-carrier-protein] C-acyltransferase (decarboxylating), EC 2.3.1.0
   Malonyl-acyl-carrierprotein- + 10-methyl-undecanoyl-ACP -> CO2 + ACP + 12-methyl-3-oxo-tridecanoyl-ACP  (cytosol)
   Genes: (1590_._385_._peg_._1033 or 1590_._385_._peg_._1704) and 1590_._385_._peg_._1037

198. 6-methyl-trans-hept-2-enoyl-ACP:NAD+ oxidoreductase (A-specific), EC 1.3.1.0
   NADH + H+ + 6-methyl-trans-hept-2-enoyl-ACP -> NAD + 6-methyl-heptanoyl-ACP  (cytosol)
   Genes: 1590_._385_._peg_._1043

199. 6-methyl-heptanoyl-ACP:malonyl-[acyl-carrier-protein] C-acyltransferase (decarboxylating), EC 2.3.1.0
   Malonyl-acyl-carrierprotein- + 6-methyl-heptanoyl-ACP -> CO2 + ACP + 8-methyl-3-oxo-nonanoyl-ACP  (cytosol)
   Genes: (1590_._385_._peg_._1033 or 1590_._385_._peg_._1704) and 1590_._385_._peg_._1037

200. guanylate kinase (GMP:dATP)
   H+ + dATP + GMP <-> GDP + dADP  (cytosol)
   Genes: 1590_._385_._peg_._2949

201. rxn03282, EC 1.1.1.1
   NAD + 5beta-Cholestane-3alpha,7alpha,26-triol <-> NADH + H+ + 3alpha,7alpha-Dihydroxy-5beta-cholestan-26-al  (cytosol)
   Genes: 1590_._385_._peg_._1027 or 1590_._385_._peg_._1199 or 1590_._385_._peg_._1498 or 1590_._385_._peg_._260 or 1590_._385_._peg_._800

202. Isomaltose 6-alpha-D-glucanohydrolase, EC 3.2.1.10
   H2O + Brachiose -> 2 D-Glucose  (cytosol)
   Genes: 1590_._385_._peg_._1067 or 1590_._385_._peg_._1068 or 1590_._385_._peg_._1071 or 1590_._385_._peg_._1465 or 1590_._385_._peg_._2407

203. RNA transcription
   -> RNA transcription  (cytosol)
   Genes: 1590_._385_._peg_._1001 and 1590_._385_._peg_._2528 and 1590_._385_._peg_._2529 and 1590_._385_._peg_._2562 and 1590_._385_._peg_._2602 and 1590_._385_._peg_._690 and 1590_._385_._peg_._691 and 1590_._385_._peg_._724 and 1590_._385_._peg_._966

204. farnesyl-diphosphate:farnesyl-diphosphate farnesyltransferase (4,4'-diapophytoene forming), EC 2.5.1.96
   2 PPi + 2 H+ + Dehydrosqualene -> 2 Farnesyldiphosphate  (cytosol)
   Genes: 1590_._385_._peg_._3115

205. N-Methylhexanamide amidohydrolase, EC 3.5.1.39
   H2O + N-Methylhexanamide <-> Methanamine + Hexanoate  (cytosol)
   Genes: 1590_._385_._peg_._1391

206. CDP-diacylglycerol synthetase (n-C12:0), EC 2.7.7.41
   CTP + 1,2-didodecanoyl-sn-glycerol 3-phosphate <-> PPi + H+ + CDP-1,2-didodecanoylglycerol  (cytosol)
   Genes: 1590_._385_._peg_._2607

207. alpha-D-Hexose 1-phosphate 1,6-phosphomutase, EC 5.4.2.2
   alpha-D-Hexose 1-phosphate <-> alpha-D-Hexose 6-phosphate  (cytosol)
   Genes: 1590_._385_._peg_._2503 or 1590_._385_._peg_._2534

208. Acetyl-CoA:maltose O-acetyltransferase, EC 2.3.1.79
   Acetyl-CoA + Maltose -> CoA + Acetyl-maltose  (cytosol)
   Genes: 1590_._385_._peg_._1940

209. isotetradecanoyl-lipoteichoic acid synthesis (n=24), unlinked, D-alanine substituted
   24 ATP + 24 D-Alanine + Isotetradecanoyllipoteichoic acid (n=24), linked, unsubstituted -> 24 PPi + 24 AMP + 48 H+ + Isotetradecanoyllipoteichoic acid (n=24), linked, D-alanine substituted  (cytosol)
   Genes: 1590_._385_._peg_._935

210. aminopeptidase, EC 3.4.13.18
   H2O + Ala-Leu -> L-Alanine + L-Leucine  (cytosol)
   Genes: 1590_._385_._peg_._1127 or 1590_._385_._peg_._2933

211. Secondary_alcohol:NAD+ oxidoreductase, EC 1.1.1.1
   NAD + Secondary alcohol <-> NADH + H+ + Ketone  (cytosol)
   Genes: 1590_._385_._peg_._1027 or 1590_._385_._peg_._1199 or 1590_._385_._peg_._1498 or 1590_._385_._peg_._260 or 1590_._385_._peg_._800

212. myristoyl-lipoteichoic acid synthesis (n=24), linked, glucose substituted, EC 2.4.1.52
   24 UDP-glucose + Myristoyllipoteichoic acid (n=24), linked, unsubstituted <-> 24 UDP + Myristoyllipoteichoic acid (n=24), linked, glucose substituted  (cytosol)
   Genes: 1590_._385_._peg_._895 or 1590_._385_._peg_._896 or 1590_._385_._peg_._897 or 1590_._385_._peg_._902

213. Protein biosynthesis
   -> Protein biosynthesis  (cytosol)
   Genes: (1590_._385_._peg_._1342 or 1590_._385_._peg_._685) and (1590_._385_._peg_._1411 or 1590_._385_._peg_._2777) and (1590_._385_._peg_._1679 or 1590_._385_._peg_._2910) and (1590_._385_._peg_._2333 or 1590_._385_._peg_._3172) and (1590_._385_._peg_._2757 or 1590_._385_._peg_._711) and 1590_._385_._peg_._1006 and 1590_._385_._peg_._1010 and 1590_._385_._peg_._1295 and 1590_._385_._peg_._1316 and 1590_._385_._peg_._1351 and 1590_._385_._peg_._1384 and 1590_._385_._peg_._1389 and 1590_._385_._peg_._1556 and 1590_._385_._peg_._1572 and 1590_._385_._peg_._1673 and 1590_._385_._peg_._1674 and 1590_._385_._peg_._1684 and 1590_._385_._peg_._1685 and 1590_._385_._peg_._2550 and 1590_._385_._peg_._2552 and 1590_._385_._peg_._2554 and 1590_._385_._peg_._2561 and 1590_._385_._peg_._2612 and 1590_._385_._peg_._2677 and 1590_._385_._peg_._2678 and 1590_._385_._peg_._2733 and 1590_._385_._peg_._2860 and 1590_._385_._peg_._2862 and 1590_._385_._peg_._2863 and 1590_._385_._peg_._2881 and 1590_._385_._peg_._2897 and 1590_._385_._peg_._2898 and 1590_._385_._peg_._2930 and 1590_._385_._peg_._2932 and 1590_._385_._peg_._2953 and 1590_._385_._peg_._296 and 1590_._385_._peg_._297 and 1590_._385_._peg_._298 and 1590_._385_._peg_._424 and 1590_._385_._peg_._432 and 1590_._385_._peg_._693 and 1590_._385_._peg_._694 and 1590_._385_._peg_._697 and 1590_._385_._peg_._698 and 1590_._385_._peg_._699 and 1590_._385_._peg_._700 and 1590_._385_._peg_._701 and 1590_._385_._peg_._702 and 1590_._385_._peg_._703 and 1590_._385_._peg_._704 and 1590_._385_._peg_._705 and 1590_._385_._peg_._706 and 1590_._385_._peg_._707 and 1590_._385_._peg_._708 and 1590_._385_._peg_._709 and 1590_._385_._peg_._710 and 1590_._385_._peg_._712 and 1590_._385_._peg_._713 and 1590_._385_._peg_._714 and 1590_._385_._peg_._715 and 1590_._385_._peg_._716 and 1590_._385_._peg_._717 and 1590_._385_._peg_._721 and 1590_._385_._peg_._722 and 1590_._385_._peg_._723 and 1590_._385_._peg_._725 and 1590_._385_._peg_._737 and 1590_._385_._peg_._738 and 1590_._385_._peg_._891 and 1590_._385_._peg_._948 and 1590_._385_._peg_._949 and 1590_._385_._peg_._956 and 1590_._385_._peg_._963 and 1590_._385_._peg_._964 and 1590_._385_._peg_._995

214. CDP-diacylglycerol synthetase (n-C16:1), EC 2.7.7.41
   CTP + 1,2-dihexadec-9-enoyl-sn-glycerol 3-phosphate <-> PPi + H+ + CDP-1,2-dihexadec-9-enoylglycerol  (cytosol)
   Genes: 1590_._385_._peg_._2607

215. anteisopentadecanoyl-phosphatidate cytidylyltransferase, EC 2.7.7.41
   CTP + 1,2-dianteisopentadecanoyl-sn-glycerol 3-phosphate <-> PPi + H+ + CDP-1,2-dianteisopentadecanoylglycerol  (cytosol)
   Genes: 1590_._385_._peg_._2607

216. palmitoyl-lipoteichoic acid synthesis (n=24), unlinked, D-alanine substituted
   24 ATP + 24 D-Alanine + Palmitoyllipoteichoic acid (n=24), linked, unsubstituted -> 24 PPi + 24 AMP + 48 H+ + Palmitoyllipoteichoic acid (n=24), linked, D-alanine substituted  (cytosol)
   Genes: 1590_._385_._peg_._935

217. isohexadecanoyl-lipoteichoic acid synthesis (n=24), unlinked, D-alanine substituted
   24 ATP + 24 D-Alanine + Isohexadecanoyllipoteichoic acid (n=24), linked, unsubstituted -> 24 PPi + 24 AMP + 48 H+ + Isohexadecanoyllipoteichoic acid (n=24), linked, D-alanine substituted  (cytosol)
   Genes: 1590_._385_._peg_._935

218. Maltodextrin glucosidase (dextrin)
   5 H2O + Dextrin -> 6 D-Glucose  (cytosol)
   Genes: 1590_._385_._peg_._1067 or 1590_._385_._peg_._1068 or 1590_._385_._peg_._1071 or 1590_._385_._peg_._1465 or 1590_._385_._peg_._2407

219. anteisopentadecanoyl-lipoteichoic acid synthesis (n=24), linked, glucose substituted, EC 2.4.1.52
   24 UDP-glucose + Anteisopentadecanoyllipoteichoic acid (n=24), linked, unsubstituted <-> 24 UDP + Anteisopentadecanoyllipoteichoic acid (n=24), linked, glucose substituted  (cytosol)
   Genes: 1590_._385_._peg_._895 or 1590_._385_._peg_._896 or 1590_._385_._peg_._897 or 1590_._385_._peg_._902

220. UDPglucosamine 4-epimerase, EC 5.1.3.16
   UDP-glucosamine <-> UDP-galactosamine  (cytosol)
   Genes: 1590_._385_._peg_._1870 or 1590_._385_._peg_._2659 or 1590_._385_._peg_._3402 or 1590_._385_._peg_._403

221. Arbutin 6-phosphate glucohydrolase, EC 3.2.1.86
   H2O + Arbutin-6P <-> D-glucose-6-phosphate + Quinol  (cytosol)
   Genes: 1590_._385_._peg_._1303 or 1590_._385_._peg_._149 or 1590_._385_._peg_._1582 or 1590_._385_._peg_._1647 or 1590_._385_._peg_._1648 or 1590_._385_._peg_._1901 or 1590_._385_._peg_._1913 or 1590_._385_._peg_._1914 or 1590_._385_._peg_._2999

222. trehalose 6-phosphate:phosphate b-D-glucosyltransferase, EC 2.4.1.216
   Phosphate + Trehalose 6-phosphate <-> D-glucose-6-phosphate + beta-D-Glucose 1-phosphate  (cytosol)
   Genes: 1590_._385_._peg_._2533

223. 6-phospho-beta-glucosidase
   H2O + Salicin-6P -> D-glucose-6-phosphate + Saligenin  (cytosol)
   Genes: 1590_._385_._peg_._1303 or 1590_._385_._peg_._149 or 1590_._385_._peg_._1582 or 1590_._385_._peg_._1647 or 1590_._385_._peg_._1648 or 1590_._385_._peg_._1901 or 1590_._385_._peg_._1913 or 1590_._385_._peg_._1914 or 1590_._385_._peg_._2999

224. citrate oxaloacetate-lyase (forming acetate from the pro-S carboxymethyl group of citrate), EC 4.1.3.6
   Citrate <-> Acetate + Oxaloacetate  (cytosol)
   Genes: 1590_._385_._peg_._763 or 1590_._385_._peg_._764 or 1590_._385_._peg_._762

225. ATP:erythritol 4-phosphotransferase, EC 2.7.1.27
   ATP + Phycite <-> ADP + D-Erythritol 4-phosphate  (cytosol)
   Genes: 1590_._385_._peg_._1235 or 1590_._385_._peg_._3288

226. 3-Oxooctodecanoyl-ACP:malonyl-[acyl-carrier-protein] C-acyltransferase (decarboxylating), EC 2.3.1.0
   hexadecanoyl-acp + Malonyl-acyl-carrierprotein- -> CO2 + ACP + 3-Oxooctodecanoyl-ACP  (cytosol)
   Genes: (1590_._385_._peg_._1033 or 1590_._385_._peg_._1704) and 1590_._385_._peg_._1037

227. rxn04132
   H2O + 5-Hydroxyisourate -> CO2 + H+ + (R)-Allantoin  (cytosol)

228. L-Lactate dehydrogenase (menaquinone), EC 1.1.2.3
   L-Lactate + Menaquinone 8 -> Pyruvate + Menaquinol 8  (cytosol)
   Genes: 1590_._385_._peg_._1217 or 1590_._385_._peg_._1377 or 1590_._385_._peg_._2000 or 1590_._385_._peg_._453 or 1590_._385_._peg_._757

229. anteisopentadecanoyl-lipoteichoic acid synthesis (n=24), unlinked, D-alanine substituted
   24 ATP + 24 D-Alanine + Anteisopentadecanoyllipoteichoic acid (n=24), linked, unsubstituted -> 24 PPi + 24 AMP + 47 H+ + Anteisopentadecanoyllipoteichoic acid (n=24), linked, D-alanine substituted  (cytosol)
   Genes: 1590_._385_._peg_._935

230. Se-Adenosylselenohomocysteine hydrolase, EC 3.3.1.1
   H2O + Se-Adenosylselenohomocysteine <-> Adenosine + Selenohomocysteine  (cytosol)
   Genes: 1590_._385_._peg_._1024

231. L-Serine hydro-lyase (adding homocysteine), EC 4.2.1.22
   L-Serine + Selenohomocysteine <-> H2O + Selenocystathionine  (cytosol)
   Genes: 1590_._385_._peg_._1126

232. ATP:protein-L-histidine N(pi)-phosphotransferase, EC 2.7.13.1
   ATP + Protein histidine <-> ADP + H+ + Protein N-pros-phosphohistidine  (cytosol)
   Genes: 1590_._385_._peg_._1088 or 1590_._385_._peg_._1179 or 1590_._385_._peg_._1442

233. isotetradecanoyl-lipoteichoic acid synthesis (n=24), linked, glucose substituted, EC 2.4.1.52
   24 UDP-glucose + Isotetradecanoyllipoteichoic acid (n=24), linked, unsubstituted <-> 24 UDP + Isotetradecanoyllipoteichoic acid (n=24), linked, glucose substituted  (cytosol)
   Genes: 1590_._385_._peg_._895 or 1590_._385_._peg_._896 or 1590_._385_._peg_._897 or 1590_._385_._peg_._902

234. CDP-diacylglycerol synthetase (n-C18:1), EC 2.7.7.41
   CTP + 1,2-dioctadec-11-enoyl-sn-glycerol 3-phosphate <-> PPi + H+ + CDP-1,2-dioctadec-11-enoylglycerol  (cytosol)
   Genes: 1590_._385_._peg_._2607

235. rxn06750, EC 2.4.99.8
   CMP-N-acetylneuraminate + GM2 <-> CMP + H+ + GD2  (cytosol)
   Genes: 1590_._385_._peg_._2940

236. CDP-diacylglycerol synthetase (n-C16:0), EC 2.7.7.41
   CTP + 1,2-dihexadecanoyl-sn-glycerol 3-phosphate <-> PPi + H+ + CDP-1,2-dihexadecanoylglycerol  (cytosol)
   Genes: 1590_._385_._peg_._2607

237. PPTT, EC 2.5.1.-, 2.5.1.33
   Isopentenyldiphosphate + pendp -> PPi + H+ + all-trans-Hexaprenyl diphosphate  (cytosol)
   Genes: (1590_._385_._peg_._286 or 1590_._385_._peg_._726) or 1590_._385_._peg_._727

238. trans-hexaprenyltranstransferase, EC 2.5.1.-, 2.5.1.30
   Isopentenyldiphosphate + all-trans-Hexaprenyl diphosphate -> PPi + H+ + all-trans-Heptaprenyl diphosphate  (cytosol)
   Genes: (1590_._385_._peg_._286 or 1590_._385_._peg_._726) and 1590_._385_._peg_._727

239. rxn12008, EC 2.5.1.-
   Isopentenyldiphosphate + all-trans-Heptaprenyl diphosphate -> PPi + H+ + Farnesylfarnesylgeraniol  (cytosol)

240. 4-methyl-trans-pent-2-enoyl-ACP:NAD+ oxidoreductase (A-specific), EC 1.3.1.0
   NADH + H+ + 4-methyl-trans-pent-2-enoyl-ACP -> NAD + 4-methyl-pentanoyl-ACP  (cytosol)
   Genes: 1590_._385_._peg_._1043

241. 4-methyl-pentanoyl-ACP:malonyl-[acyl-carrier-protein] C-acyltransferase (decarboxylating), EC 2.3.1.0
   Malonyl-acyl-carrierprotein- + 4-methyl-pentanoyl-ACP -> CO2 + ACP + 6-methyl-3-oxo-heptanoyl-ACP  (cytosol)
   Genes: (1590_._385_._peg_._1033 or 1590_._385_._peg_._1704) and 1590_._385_._peg_._1037

242. 12-methyl-trans-tridec-2-enoyl-ACP:NAD+ oxidoreductase (A-specific), EC 1.3.1.0
   NADH + H+ + 12-methyl-trans-tridec-2-enoyl-ACP -> NAD + 12-methyl-tridecanoyl-ACP  (cytosol)
   Genes: 1590_._385_._peg_._1043

243. 12-methyl-tridecanoyl-ACP:malonyl-[acyl-carrier-protein] C-acyltransferase (decarboxylating), EC 2.3.1.0
   Malonyl-acyl-carrierprotein- + 12-methyl-tridecanoyl-ACP -> CO2 + ACP + 14-methyl-3-oxo-pentadecanoyl-ACP  (cytosol)
   Genes: (1590_._385_._peg_._1033 or 1590_._385_._peg_._1704) and 1590_._385_._peg_._1037

244. [Protein]-L-serine epimerase, EC 5.1.1.16
   Protein serine <-> [Protein]-D-serine  (cytosol)
   Genes: 1590_._385_._peg_._1419

245. ADP:D-ribose-5-phosphate adenylyltransferase, EC 2.7.7.35
   ADP + ribose-5-phosphate <-> Phosphate + ADPribose  (cytosol)
   Genes: 1590_._385_._peg_._1137 or 1590_._385_._peg_._2002 or 1590_._385_._peg_._2962

246. CMP-N-acetylneuraminate:alpha-N-acetylneuraminyl-2,3-beta-D-galactoside alpha-2,8-N-acetylneuraminyltransferase, EC 2.4.99.8
   CMP-N-acetylneuraminate + alpha-N-Acetylneuraminyl-2,3-beta-D-galactosyl-R <-> CMP + H+ + alpha-N-Acetylneuraminyl-2,8-alpha-N-acetylneuraminyl-2,3-beta-D- galactosyl-R  (cytosol)
   Genes: 1590_._385_._peg_._2940

247. isohexadecanoyl-lipoteichoic acid synthesis (n=24), linked, glucose substituted, EC 2.4.1.52
   24 UDP-glucose + Isohexadecanoyllipoteichoic acid (n=24), linked, unsubstituted <-> 24 UDP + Isohexadecanoyllipoteichoic acid (n=24), linked, glucose substituted  (cytosol)
   Genes: 1590_._385_._peg_._895 or 1590_._385_._peg_._896 or 1590_._385_._peg_._897 or 1590_._385_._peg_._902

248. Lysolecithin 2,3-acylmutase, EC 5.4.1.1
   3-Lysolecithin <-> 2-Lysolecithin  (cytosol)
   Genes: 1590_._385_._peg_._3304

249. ADP:alpha-D-aldose-1-phosphate adenylyltransferase, EC 2.7.7.36
   ADP + beta-L-Aldose 1-phosphate <-> Phosphate + H+ + ADP-aldose  (cytosol)
   Genes: 1590_._385_._peg_._1563

250. isopentadecanoyl-phosphatidate cytidylyltransferase, EC 2.7.7.41
   CTP + 1,2-diisopentadecanoyl-sn-glycerol 3-phosphate <-> PPi + H+ + CDP-1,2-diisopentadecanoylglycerol  (cytosol)
   Genes: 1590_._385_._peg_._2607

251. Dihydrolipoamide:NAD+ oxidoreductase, EC 1.8.1.4
   NAD + Dihydrolipoamide <-> NADH + H+ + Lipoamide  (cytosol)
   Genes: 1590_._385_._peg_._2700

252. 6-phospho-beta-D-glucosyl-(1->4)-D-glucose 6-phosphoglucohydrolase, EC 3.2.1.86
   H2O + cellobiose 6-phoshate -> D-Glucose + D-glucose-6-phosphate  (cytosol)
   Genes: (1590_._385_._peg_._1303 or 1590_._385_._peg_._149 or 1590_._385_._peg_._1582 or 1590_._385_._peg_._1647 or 1590_._385_._peg_._1648 or 1590_._385_._peg_._1901 or 1590_._385_._peg_._1913 or 1590_._385_._peg_._1914 or 1590_._385_._peg_._2999) or (1590_._385_._peg_._1303 or 1590_._385_._peg_._149 or 1590_._385_._peg_._1582 or 1590_._385_._peg_._1647 or 1590_._385_._peg_._1648 or 1590_._385_._peg_._1901 or 1590_._385_._peg_._1913 or 1590_._385_._peg_._1914 or 1590_._385_._peg_._2999)

253. 8-methyl-trans-non-2-enoyl-ACP:NAD+ oxidoreductase (A-specific), EC 1.3.1.0
   NADH + H+ + 8-methyl-trans-non-2-enoyl-ACP -> NAD + 8-methyl-nonanoyl-ACP  (cytosol)
   Genes: 1590_._385_._peg_._1043

254. 8-methyl-nonanoyl-ACP:malonyl-[acyl-carrier-protein] C-acyltransferase (decarboxylating), EC 2.3.1.0
   Malonyl-acyl-carrierprotein- + 8-methyl-nonanoyl-ACP -> CO2 + ACP + 10-methyl-3-oxo-undecanoyl-ACP  (cytosol)
   Genes: (1590_._385_._peg_._1033 or 1590_._385_._peg_._1704) and 1590_._385_._peg_._1037

255. Undecaprenyl-diphospho-N-acetylmuramoyl-(N-acetylglucosamine)-, EC 6.3.1.2
   ATP + NH3 + Undecaprenyl-diphospho-N-acetylmuramoyl--N-acetylglucosamine-L-ala-D-glu-meso-2-6-diaminopimeloyl-D-ala-D-ala -> ADP + Phosphate + H+ + Undecaprenyl-diphospho-N-acetylmuramoyl-(N-acetylglucosamine)-L-alanyl-D-glutaminyl-meso-2,6-diaminopimeloyl-D-alanyl-D-alanine  (cytosol)
   Genes: 1590_._385_._peg_._2921

256. CDP-glycerol:poly(glycerophosphate) glycerophosphotransferase, EC 2.7.8.12
   45 CDPglycerol + N-Acetyl-beta-D-mannosaminyl-1,4-N-acetyl-D- glucosaminyldiphosphoundecaprenol <-> 45 CMP + 45 H+ + Prenol-45n teichoic acid  (cytosol)
   Genes: 1590_._385_._peg_._1139

257. Poly(glycerol-phosphate) alpha-glucosyltransferase, EC 2.4.1.52
   45 UDP-glucose + Prenol-45n teichoic acid <-> 45 UDP + Prenol-45n teichoic acid-glucose substituted  (cytosol)
   Genes: 1590_._385_._peg_._895 or 1590_._385_._peg_._896 or 1590_._385_._peg_._897 or 1590_._385_._peg_._902

258. D-alanine-poly(phosphoribitol) ligase, EC 6.1.1.13
   45 ATP + 45 D-Alanine + Prenol-45n teichoic acid -> 45 PPi + 45 AMP + 90 H+ + Prenol-45n teichoic acid-alanine substituted  (cytosol)
   Genes: 1590_._385_._peg_._932 and 1590_._385_._peg_._933 and 1590_._385_._peg_._935

259. adenylate kinase (Inorganic triphosphate)
   AMP + Triphosphate <-> ADP + PPi  (cytosol)
   Genes: 1590_._385_._peg_._719

260. rxn04133
   H2O + 5-Hydroxyisourate -> CO2 + H+ + Allantoin  (cytosol)

261. Acetamide amidohydrolase, EC 3.5.1.4
   H2O + Acetamide -> NH3 + Acetate  (cytosol)
   Genes: 1590_._385_._peg_._1294

262. hydrogen peroxide reductase (thioredoxin), EC 1.11.1.-
   H2O2 + trdrd -> 2 H2O + trdox  (cytosol)
   Genes: Thioredoxin or Thioredoxin or Thioredoxin

263. trans-Octodec-2-enoyl-ACP:NAD+ oxidoreductase (A-specific), EC 1.3.1.0
   NADH + H+ + trans-Octodec-2-enoyl-ACP -> NAD + Octodecanoyl-ACP  (cytosol)
   Genes: 1590_._385_._peg_._1043

264. CDP-diacylglycerol synthetase (n-C14:0), EC 2.7.7.41
   CTP + 1,2-ditetradecanoyl-sn-glycerol 3-phosphate <-> PPi + H+ + CDP-1,2-ditetradecanoylglycerol  (cytosol)
   Genes: 1590_._385_._peg_._2607

265. 2-dehydropantoate formaldehyde-lyase (3-methyl-2-oxobutanoate-forming), EC 2.1.2.11, 4.1.2.12
   2-Dehydropantoate <-> Formaldehyde + 3-Methyl-2-oxobutanoate  (cytosol)
   Genes: 1590_._385_._peg_._90

266. formaldehyde:NAD+ oxidoreductase (mycothiol-formylating), EC 1.2.1.-, 1.2.1.66
   NAD + Formaldehyde + Mycothiol <-> NADH + H+ + S-Formylmycothiol  (cytosol)
   Genes: 1590_._385_._peg_._568

267. rxn11584, EC 3.1.8.1
   H2O + Aryl dialkyl phosphate <-> H+ + Phenol + Dialkyl phosphate  (cytosol)
   Genes: 1590_._385_._peg_._3400

268. Lysophospholipase L2 (2-acylglycerophosphoethanolamine, n-C18:0), EC 3.1.1.5
   H+ + Glycerophosphoethanolamine + ocdca -> H2O + 2-Acyl-sn-glycero-3-phosphoethanolamine (n-C18:0)  (cytosol)

269. Phospholipase A1 (phosphatidylethanolamine, n-C18:0) (periplasm), EC 3.1.1.32
   H+ + ocdca + 2-Acyl-sn-glycero-3-phosphoethanolamine (n-C18:0) -> H2O + phosphatidylethanolamine dioctadecanoyl  (cytosol)

270. 2-octaprenyl-6-methoxyphenol hydroxylase
   O2 + 2-Octaprenyl-6-methoxyphenol -> H2O + 2-Octaprenyl-6-methoxy-1,4-benzoquinone  (cytosol)

271. TECA4S
   H2O + 30 UDP-glucose + 30 UDP-N-acetyl-D-galactosamine -> 30 UDP + 30 H+ + 30 UMP + tcam  (cytosol)

272. 2-octaprenylphenol hydroxylase
   O2 + 2 2-Octaprenylphenol -> 2 2-Octaprenyl-6-hydroxyphenol  (cytosol)

273. Lysophospholipase L1 (2-acylglycerophosphoglycerol, n-C18:0) (periplasm), EC 3.1.1.5
   H+ + ocdca + Glycerophosphoglycerol -> H2O + 1-Acyl-sn-glycero-3-phosphoglycerol octadecanoyl  (cytosol)

274. Phospholipase A2 (phosphatidylglycerol, n-C18:0) (periplasm), EC 3.1.1.4
   H+ + ocdca + 1-Acyl-sn-glycero-3-phosphoglycerol octadecanoyl -> H2O + Phosphatidylglycerol dioctadecanoyl  (cytosol)

275. stearoyl-cardiolipin synthase
   2 Phosphatidylglycerol dioctadecanoyl -> Glycerol + Stearoylcardiolipin (B. subtilis)  (cytosol)

276. Adenosine 3',5'-bisphosphate 3'-phosphohydrolase, EC 3.1.3.7
   H2O + Adenosine 3-5-bisphosphate -> Phosphate + AMP  (cytosol)

277. Methyltransferase, EC 2.1.1.-
   S-Adenosyl-L-methionine + Tetrahydropteroyltri-L-glutamate -> S-Adenosyl-homocysteine + H+ + 5-Methyltetrahydropteroyltri-L-glutamate  (cytosol)
   Genes: 1590_._385_._peg_._1561 or 1590_._385_._peg_._2238

278. S-Adenosyl-L-methionine:unsaturated-phospholipid methyltransferase (methenylating), EC 2.1.1.16
   S-Adenosyl-L-methionine + Phospholipid olefinic fatty acid <-> S-Adenosyl-homocysteine + H+ + Phospholipid methylene fatty acid  (cytosol)
   Genes: 1590_._385_._peg_._1826

279. S-adenosylmethione:2-demthylmenaquinone methyltransferase (menaquinone 7)
   S-Adenosyl-homocysteine + H+ + Menaquinone 7 -> S-Adenosyl-L-methionine + 2dmmq7  (cytosol)

280. 1,4-dihydroxy-2-naphthoate octaprenyltransferase
   NADH + CO2 + PPi + H+ + 2dmmq7 -> NAD + 1-4-Dihydroxy-2-naphthoate + all-trans-Heptaprenyl diphosphate  (cytosol)

281. ADP:alpha-D-aldose-1-phosphate adenylyltransferase, EC 2.7.7.36
   ADP + Glucose-1-phosphate <-> Phosphate + ADPglucose  (cytosol)
   Genes: 1590_._385_._peg_._1563

282. glycogen synthase (ADPGlc), EC 2.4.1.21
   ADPglucose + glycogen(n-1) <-> ADP + Glycogen  (cytosol)
   Genes: 1590_._385_._peg_._2540

283. 1,4-alpha-glucan-branching enzyme
   Phosphate + Glycogen <-> Glucose-1-phosphate + glycogen(n-1)  (cytosol)
   Genes: 1590_._385_._peg_._2539

284. biotin-carboxyl-carrier-protein:carbon-dioxide ligase (ADP-forming), EC 6.3.4.14
   ATP + H2CO3 + Holo-[carboxylase] <-> ADP + Phosphate + H+ + Carboxybiotin-carboxyl-carrier protein  (cytosol)
   Genes: (1590_._385_._peg_._1040 or 1590_._385_._peg_._1702) and (1590_._385_._peg_._1207 or 1590_._385_._peg_._3271)

285. Acetyl-CoA:carbon-dioxide ligase (ADP-forming), EC 6.4.1.2
   Acetyl-CoA + Carboxybiotin-carboxyl-carrier protein -> Malonyl-CoA + Holo-[carboxylase]  (cytosol)
   Genes: (1590_._385_._peg_._1041 or 1590_._385_._peg_._1701) and (1590_._385_._peg_._1042 or 1590_._385_._peg_._1700)